Model Exported from COBRA Toolbox (emilpaulitz/PCM): MetaCyc:L-tyrosine biosynthesis II
Organism: Arabidopsis thaliana
3 reactions and 2 genes.

1. L-arogenate:NADP+ oxidoreductase (R00733), EC 1.3.1.78
   NADP+ + Arogenate → NADPH + CO2, carbon dioxide + L-Tyrosine  (chloroplast)
   Genes: T459_19028
   Rhea 15417, 15418; KEGG R00733; MetaNetX MNXR106659

2. Chorismate pyruvatemutase (R01715), EC 5.4.99.5
   Chorismate ⇌ Prephenate  (chloroplast)
   Rhea 13897, 13898; KEGG R01715; MetaNetX MNXR153200

3. L-arogenate:2-oxoglutarate aminotransferase (R01731), EC 2.6.1.57, 2.6.1.78
   Oxaloacetate + Arogenate ⇌ Aspartate + Prephenate  (chloroplast)
   Genes: AAT [At2g22250]
   Rhea 20445, 20446; KEGG R01731; MetaNetX MNXR147400
   Note: Imported from aragem model, gpr from Uniprot

Genes: T459_19028, AAT